GCA_023347275.1 (dienerlab/2026_strain_course): partial TCA cycle (obligate autotrophs)
Organism: an organism or community that the file does not name
7 reactions.

- Fumarate + Menaquinol 8 → Succinate + Menaquinone 8 in the cytosol. fumarate reductase (EC 1.3.5.1), no gene assigned.
- Succinate + Ubiquinone-8 → Fumarate + Ubiquinol-8 in the cytosol. fumarate reductase complex (i.e. FRD, involved in anaerobic respiration, repressed in aerobic respiration) (EC 1.3.5.1), no gene assigned.
- Fumarate + 2-Demethylmenaquinol 8 → Succinate + 2-Demethylmenaquinone 8 in the cytosol. fumarate reductase (EC 1.3.5.1), no gene assigned.
- Succinate + Ubiquinone-6 → Fumarate + Ubiquinol-6 in the cytosol. Succinic dehydrogenase (EC 1.3.5.1), no gene assigned.
- Fumarate + Menaquinol6 → Succinate + Menaquinone6 in the cytosol. fumarate reductase (EC 1.3.5.1), no gene assigned.
- Fumarate [cytosol] + mql7 [extracellular space] ⇌ Succinate [cytosol] + Menaquinone 7 [extracellular space]. succinate dehydrogenase (menaquinol 7:0 proton) (EC 1.3.5.1), no gene assigned.
- Fumarate [cytosol] + methymenaquinol 7 [extracellular space] → Succinate [cytosol] + methylmenaquinone 7 [extracellular space]. succinate dehydrogenase (methylmenaquinol 7: 0proton) (EC 1.3.5.1), no gene assigned.